One carbon pool by folate in Parabacteroides sp. CAG:409 (metagenomic species pangenome msp_0143)
Subsystem of Gut microbiome atlas model msp_0143, a genome-scale metabolic model of Parabacteroides sp. CAG:409 (metagenomic species pangenome msp_0143). It holds 15 reactions.
The model file names no subsystems; reactions are grouped by the subsystem or pathway that their identifiers have in BiGG, VMH, KEGG or MetaCyc, so a group may be only a fragment of its pathway.

- NADH + H+ + Dihydrofolate → NAD + Tetrahydrofolate in the cytosol. 5,6,7,8-Tetrahydrofolate:NAD+ oxidoreductase (EC 1.5.1.3), no gene assigned.
- ATP + Formate + Tetrahydrofolate → ADP + Phosphate + 10-Formyltetrahydrofolate in the cytosol. Formate:tetrahydrofolate ligase (ADP-forming) (EC 3.5.4.9, 6.3.4.3), no gene assigned.
- H2O + 5-10-Methenyltetrahydrofolate ⇌ H+ + 10-Formyltetrahydrofolate in the cytosol. 5,10-Methenyltetrahydrofolate 5-hydrolase(decyclizing) (EC 3.5.4.9, 6.3.4.3), no gene assigned.
- 10-Formyltetrahydrofolate + L-Methionyl-tRNA → H+ + Tetrahydrofolate + N-Formylmethionyl-tRNA in the cytosol. 10-Formyltetrahydrofolate:L-methionyl-tRNA N-formyltransferase (EC 2.1.2.9), no gene assigned.
- 2 NADP + Tetrahydrofolate → 2 NADPH + 2 H+ + Folate in the cytosol. dihydrofolate reductase (EC 1.5.1.3), no gene assigned.
- 2 NAD + Tetrahydrofolate ⇌ 2 NADH + 2 H+ + Folate in the cytosol. 5,6,7,8-Tetrahydrofolate:NAD+ oxidoreductase (EC 1.5.1.3), no gene assigned.
- NADPH + H+ + Dihydrofolate → NADP + Tetrahydrofolate in the cytosol. 5,6,7,8-Tetrahydrofolate:NADP+ oxidoreductase (EC 1.5.1.3), no gene assigned.
- NADP + 5-10-Methylenetetrahydrofolate ⇌ NADPH + 5-10-Methenyltetrahydrofolate in the cytosol. 5,10-methylenetetrahydrofolate:NADP+ oxidoreductase (EC 1.5.1.5), no gene assigned.
- H2O + 5-10-Methenyltetrahydrofolate ⇌ H+ + 5-Formyltetrahydrofolate in the cytosol. S-Aminomethyldihydrolipoylprotein:(6S)-tetrahydrofolate (EC 2.1.2.10), no gene assigned.
- ATP + 5-Formyltetrahydrofolate → ADP + Phosphate + 5-10-Methenyltetrahydrofolate in the cytosol. 5-Formyltetrahydrofolate cyclo-ligase (ADP-forming) (EC 6.3.3.2), no gene assigned.
- H2O + 5-10-Methenyltetrahydrofolate + GAR → 2 H+ + Tetrahydrofolate + N-Formyl-GAR in the cytosol. rxn03005 (EC 2.1.2.2), no gene assigned.
- NADPH + H+ + 5-10-Methylenetetrahydrofolate → NADP + 5-Methyltetrahydrofolate in the cytosol. 5-methyltetrahydrofolate:NADP+ oxidoreductase (EC 1.5.1.20, 1.7.99.5), no gene assigned.
- NAD + Dihydrofolate → NADH + H+ + Folate in the cytosol. Dihydrofolate:NAD+ oxidoreductase (EC 1.5.1.3), no gene assigned.
- NADP + Dihydrofolate → NADPH + H+ + Folate in the cytosol. Dihydrofolate:NADP+ oxidoreductase (EC 1.5.1.3), no gene assigned.
- NADH + H+ + 5-10-Methylenetetrahydrofolate → NAD + 5-Methyltetrahydrofolate in the cytosol. 5-methyltetrahydrofolate:NAD+ oxidoreductase (EC 1.5.1.20), no gene assigned.